GCA_036503815.1 (dienerlab/2026_strain_course): pyruvate fermentation to butanoate
Organism: an organism or community that the file does not name
45 reactions and 9 genes.

- CoA + 3-Oxoadipyl-CoA → Acetyl-CoA + Succinyl-CoA in the cytosol. Succinyl-CoA:acetyl-CoA C-acyltransferase (EC 2.3.1.16, 2.3.1.9), encoded by AP027764_1_1451 or AP027764_1_4415 or AP027764_1_939.
- 2 Acetyl-CoA ⇌ CoA + Acetoacetyl-CoA in the cytosol. Acetyl-CoA:acetyl-CoA C-acetyltransferase (EC 2.3.1.16, 2.3.1.9), encoded by AP027764_1_1451 or AP027764_1_4415 or AP027764_1_939.
- NAD + (S)-3-Hydroxybutyryl-CoA ⇌ H+ + NADH + Acetoacetyl-CoA in the cytosol. (S)-3-Hydroxybutanoyl-CoA:NAD+ oxidoreductase (EC 1.1.1.35), encoded by AP027764_1_1452 or AP027764_1_4414.
- Acetyl-CoA + Propionyl-CoA ⇌ CoA + 2-Methylacetoacetyl-CoA in the cytosol. acetyl-CoA:propanoyl-CoA 2-C-acetyltransferase (EC 2.3.1.16, 2.3.1.9), encoded by AP027764_1_1451 or AP027764_1_4415 or AP027764_1_939.
- Acetyl-CoA + Butyryl-CoA ⇌ CoA + 3-Oxohexanoyl-CoA in the cytosol. butanoyl-CoA:acetyl-CoA C-butanoyltransferase (EC 2.3.1.16, 2.3.1.9), encoded by AP027764_1_1451 or AP027764_1_4415 or AP027764_1_939.
- NAD + (S)-Hydroxyhexanoyl-CoA ⇌ H+ + NADH + 3-Oxohexanoyl-CoA in the cytosol. (S)-Hydroxyhexanoyl-CoA:NAD+ oxidoreductase (EC 1.1.1.35), encoded by AP027764_1_1452 or AP027764_1_4414.
- Acetyl-CoA + Octanoyl-CoA ⇌ CoA + 3-Oxodecanoyl-CoA in the cytosol. Octanoyl-CoA:acetyl-CoA C-acyltransferase (EC 2.3.1.16, 2.3.1.9), encoded by AP027764_1_1451 or AP027764_1_4415 or AP027764_1_939.
- NAD + (S)-Hydroxydecanoyl-CoA ⇌ H+ + NADH + 3-Oxodecanoyl-CoA in the cytosol. (S)-Hydroxydecanoyl-CoA:NAD+ oxidoreductase (EC 1.1.1.35), encoded by AP027764_1_1452 or AP027764_1_4414.
- Acetyl-CoA + Myristoyl-CoA ⇌ CoA + 3-Oxopalmitoyl-CoA in the cytosol. myristoyl-CoA:acetylCoA C-myristoyltransferase (EC 2.3.1.16, 2.3.1.9), encoded by AP027764_1_1451 or AP027764_1_4415 or AP027764_1_939.
- NAD + (S)-3-Hydroxyhexadecanoyl-CoA ⇌ H+ + NADH + 3-Oxopalmitoyl-CoA in the cytosol. (S)-3-Hydroxyhexadecanoyl-CoA:NAD+ oxidoreductase (EC 1.1.1.35), encoded by AP027764_1_1452 or AP027764_1_4414.
- Acetyl-CoA + Decanoyl-CoA ⇌ CoA + 3-Oxododecanoyl-CoA in the cytosol. Decanoyl-CoA:acetyl-CoA C-acyltransferase (EC 2.3.1.16, 2.3.1.9), encoded by AP027764_1_1451 or AP027764_1_4415 or AP027764_1_939.
- NAD + (S)-3-Hydroxydodecanoyl-CoA ⇌ H+ + NADH + 3-Oxododecanoyl-CoA in the cytosol. (S)-3-Hydroxydodecanoyl-CoA:NAD+ oxidoreductase (EC 1.1.1.35), encoded by AP027764_1_1452 or AP027764_1_4414.
- Acetyl-CoA + Hexanoyl-CoA ⇌ CoA + 3-Oxooctanoyl-CoA in the cytosol. Hexanoyl-CoA:acetyl-CoA C-acyltransferase (EC 2.3.1.16, 2.3.1.9), encoded by AP027764_1_1451 or AP027764_1_4415 or AP027764_1_939.
- NAD + (S)-Hydroxyoctanoyl-CoA ⇌ H+ + NADH + 3-Oxooctanoyl-CoA in the cytosol. (S)-Hydroxyoctanoyl-CoA:NAD+ oxidoreductase (EC 1.1.1.35), encoded by AP027764_1_1452 or AP027764_1_4414.
- CoA + Benzoyl acetyl-CoA ⇌ H+ + Acetyl-CoA + Benzoyl-CoA in the cytosol. rxn03796 (EC 2.3.1.16, 2.3.1.9), encoded by AP027764_1_1451 or AP027764_1_4415 or AP027764_1_939.
- Acetyl-CoA + Acyl-CoA ⇌ CoA + 3-Oxoacyl-CoA in the cytosol. Acyl-CoA:acetyl-CoA C-acyltransferase (EC 2.3.1.16, 2.3.1.9), encoded by AP027764_1_1451 or AP027764_1_4415 or AP027764_1_939.
- NAD + (S)-3-Hydroxyacyl-CoA ⇌ H+ + NADH + 3-Oxoacyl-CoA in the cytosol. (3S)-3-Hydroxyacyl-CoA:NAD+ oxidoreductase (EC 1.1.1.35), encoded by AP027764_1_1452 or AP027764_1_4414.
- H+ + CO2 + Acetyl-CoA + 2 Reducedferredoxin ⇌ Pyruvate + CoA + 2 Oxidizedferredoxin in the cytosol. pyruvate ferredoxin oxidoreductase (EC 1.2.7.1), no gene assigned.
- Acetyl-CoA + Lauroyl-CoA ⇌ CoA + 3-Oxotetradecanoyl-CoA in the cytosol. Lauroyl-CoA:acetyl-CoA C-acyltransferase (EC 2.3.1.16, 2.3.1.9), encoded by AP027764_1_1451 or AP027764_1_4415 or AP027764_1_939.
- H+ + NADH + 3-Oxotetradecanoyl-CoA → NAD + (S)-3-Hydroxytetradecanoyl-CoA in the cytosol. (S)-3-Hydroxytetradecanoyl-CoA:NAD+ oxidoreductase (EC 1.1.1.35), encoded by AP027764_1_1452 or AP027764_1_4414.
- Acetyl-CoA + OPC6-CoA ⇌ CoA + 3-Oxo-OPC8-CoA in the cytosol. rxn07681 (EC 2.3.1.16, 2.3.1.9), encoded by AP027764_1_1451 or AP027764_1_4415 or AP027764_1_939.
- NAD + 3-Hydroxy-OPC8-CoA ⇌ H+ + NADH + 3-Oxo-OPC8-CoA in the cytosol. rxn07680 (EC 1.1.1.35), encoded by AP027764_1_1452 or AP027764_1_4414.
- Acetyl-CoA + OPC4-CoA ⇌ CoA + 3-Oxo-OPC6-CoA in the cytosol. rxn07685 (EC 2.3.1.16, 2.3.1.9), encoded by AP027764_1_1451 or AP027764_1_4415 or AP027764_1_939.
- NAD + 3-Hydroxy-OPC6-CoA ⇌ H+ + NADH + 3-Oxo-OPC6-CoA in the cytosol. rxn07684 (EC 1.1.1.35), encoded by AP027764_1_1452 or AP027764_1_4414.
- Acetyl-CoA + (+)-7-Isojasmonic acid CoA ⇌ CoA + 3-Oxo-OPC4-CoA in the cytosol. rxn07689 (EC 2.3.1.16, 2.3.1.9), encoded by AP027764_1_1451 or AP027764_1_4415 or AP027764_1_939.
- NAD + 3-Hydroxy-OPC4-CoA ⇌ H+ + NADH + 3-Oxo-OPC4-CoA in the cytosol. rxn07688 (EC 1.1.1.35), encoded by AP027764_1_1452 or AP027764_1_4414.
- Acetyl-CoA + (4Z,7Z,10Z,13Z,16Z,19Z)-Docosahexaenoyl-CoA ⇌ CoA + (6Z,9Z,12Z,15Z,18Z,21Z)-3-Oxotetracosahexa-6,9,12,15,18,21-enoyl-CoA in the cytosol. rxn07727 (EC 2.3.1.16, 2.3.1.9), encoded by AP027764_1_1451 or AP027764_1_4415 or AP027764_1_939.
- Acetyl-CoA + (4Z,7Z,10Z,13Z,16Z)-Docosapentaenoyl-CoA ⇌ CoA + (6Z,9Z,12Z,15Z,18Z)-3-Oxotetracosapenta-6,9,12,15,18-enoyl-CoA in the cytosol. rxn07743 (EC 2.3.1.16, 2.3.1.9), encoded by AP027764_1_1451 or AP027764_1_4415 or AP027764_1_939.
- CoA + 7-Methyl-3-oxo-6-octenoyl-CoA ⇌ Acetyl-CoA + 5-Methylhex-4-enoyl-CoA in the cytosol. 7-methyl-3-oxo-6-octenoyl-CoA:acetyl-CoA C-acyltransferase (EC 2.3.1.16, 2.3.1.9), encoded by AP027764_1_1451 or AP027764_1_4415 or AP027764_1_939.
- CoA + 5-Methyl-3-oxo-4-hexenoyl-CoA ⇌ H+ + Acetyl-CoA + Dimethylacryloyl-CoA in the cytosol. 3-methylcrotonyl-CoA:acetyl-CoA C-acyltransferase (EC 2.3.1.16, 2.3.1.9), encoded by AP027764_1_1451 or AP027764_1_4415 or AP027764_1_939.
- ATP + Butyrate ⇌ ADP + Butanoylphosphate in the cytosol. ATP:butanoate 1-phosphotransferase (EC 2.7.2.7, 2.7.2.1, 2.7.2.15, 2.7.2.14), encoded by AP027764_1_1356 or AP027764_1_1357 or AP027764_1_1497.
- (S)-3-Hydroxybutyryl-CoA ⇌ H2O + Crotonyl-CoA in the cytosol. (S)-3-Hydroxybutanoyl-CoA hydro-lyase (EC 4.2.1.55), encoded by AP027764_1_4058.
- (R)-3-Hydroxybutanoyl-CoA ⇌ H2O + Crotonyl-CoA in the cytosol. (3R)-3-Hydroxybutanoyl-CoA hydro-lyase (EC 4.2.1.55), encoded by AP027764_1_4058.
- H2O + H+ + Crotonyl-CoA ⇌ 3-Hydroxybutanoyl-CoA in the cytosol. rxn03874 (EC 4.2.1.55), encoded by AP027764_1_4058.
- H+ + ATP + Isobutyrate ⇌ ADP + 2-Methylpropionyl phosphate in the cytosol. ATP:branched-chain-fatty-acid 1-phosphotransferase (EC 2.7.2.7, 2.7.2.1, 2.7.2.15, 2.7.2.14), encoded by AP027764_1_1356 or AP027764_1_1357 or AP027764_1_1497.
- NAD + 3alpha,7alpha,24-Trihydroxy-5beta-cholestanoyl-CoA ⇌ H+ + NADH + 3alpha,7alpha-Dihydroxy-5beta-24-oxocholestanoyl-CoA in the cytosol. 3alpha,7alpha,24-trihydroxy-5beta-cholestanoyl-CoA:NAD+ oxidoreductase (EC 1.1.1.35), encoded by AP027764_1_1452 or AP027764_1_4414.
- CoA + 3alpha,7alpha-Dihydroxy-5beta-24-oxocholestanoyl-CoA → Propionyl-CoA + Chenodeoxyglycocholoyl-CoA in the cytosol. acetyl-CoA C-acyltransferase, putative / 3-ketoacyl-CoA thiolase, putative (EC 2.3.1.16, 2.3.1.9), encoded by AP027764_1_1451 or AP027764_1_4415 or AP027764_1_939.
- NAD + 3alpha,7alpha,12alpha,24-Tetrahydroxy-5beta-cholestanoyl-CoA ⇌ H+ + NADH + 3alpha,7alpha,12alpha-Trihydroxy-5beta-24-oxocholestanoyl-CoA in the cytosol. 3alpha,7alpha,12alpha,24-tetrahydroxy-5beta-cholestanoyl-CoA:NAD+ oxidoreductase (EC 1.1.1.35), encoded by AP027764_1_1452 or AP027764_1_4414.
- NAD + (24R,25R)-3alpha,7alpha,12alpha,24-Tetrahydroxy-5beta-cholestan-26- oyl-CoA ⇌ H+ + NADH + 3alpha,7alpha,12alpha-Trihydroxy-5beta-24-oxocholestanoyl-CoA in the cytosol. 3alpha,7alpha,12alpha,24-tetrahydroxy-5beta-cholestanoyl-CoA:NAD+ oxidoreductase (EC 1.1.1.35), encoded by AP027764_1_1452 or AP027764_1_4414.
- NAD + (Hydroxymethylphenyl)succinyl-CoA ⇌ H+ + NADH + Benzoylsuccinyl-CoA in the cytosol. (3S)-3-Hydroxyacyl-CoA:NAD+ oxidoreductase (EC 1.1.1.35), encoded by AP027764_1_1452 or AP027764_1_4414.
- H+ + NADH + 3-Oxoadipyl-CoA → NAD + (3S)-3-Hydroxyadipyl-CoA in the cytosol. (S)-3-hydroxyacyl-CoA:NAD+ oxidoreductase (EC 1.1.1.35), encoded by AP027764_1_1452 or AP027764_1_4414.
- NAD + 3-Hydroxy-5-methylhex-4-enoyl-CoA ⇌ H+ + NADH + 5-Methyl-3-oxo-4-hexenoyl-CoA in the cytosol. 3-hydroxy-5-methylhex-4-enoyl-CoA:NAD+ oxidoreductase (EC 1.1.1.35), encoded by AP027764_1_1452 or AP027764_1_4414.
- NAD + (S)-3-Hydroxyoctadecanoyl-CoA → H+ + NADH + 3-Oxostearoyl-CoA in the cytosol. 3-hydroxyacyl-CoA dehydrogenase (3-oxooctadecanoyl-CoA) (EC 1.1.1.35), encoded by AP027764_1_1452 or AP027764_1_4414.
- CoA + 3-Oxostearoyl-CoA → H+ + Acetyl-CoA + Palmitoyl-CoA in the cytosol. 3-ketoacyl-CoA thiolase (EC 2.3.1.16, 2.3.1.9), encoded by AP027764_1_1451 or AP027764_1_4415 or AP027764_1_939.
- NAD + (2R)-3-hydroxy-2-methylpropanoate ⇌ H+ + NADH + (2S)-2-methyl-3-oxopropanoate in the cytosol. 3-Hydroxy-2-methylpropanoate:NAD+ oxidoreductase (EC 1.1.1.35), encoded by AP027764_1_1452 or AP027764_1_4414.

Genes: AP027764_1_1451, AP027764_1_4415, AP027764_1_939, AP027764_1_1356, AP027764_1_1357, AP027764_1_1497, AP027764_1_1452, AP027764_1_4414, AP027764_1_4058